Pathway: Selenocompound metabolism - Cupriavidus sp. KK10
KEGG pathway cuk00450
Organism: Cupriavidus sp. KK10 (Prokaryotes > Bacteria > Betaproteobacteria > Cupriavidus)
Derived from the reference map by orthology, which does not show that the pathway is active here.
Class: Metabolism > Metabolism of other amino acids

Reactions:
* L-Selenocysteine => L-Alanine + Hydrogen selenide. L-Selenocysteine + Reduced acceptor <=> Hydrogen selenide + L-Alanine + Acceptor (R03599, EC 4.4.1.16). Catalysed by cysteine desulfurase / selenocysteine lyase: KB879_12770.
* Hydrogen selenide => Selenophosphoric acid. ATP + Hydrogen selenide + H2O <=> AMP + Selenophosphoric acid + Orthophosphate (R03595, EC 2.7.9.3). Catalysed by selenide, water dikinase: selD (KB879_19350).
* Selenate => Adenylyl selenate. ATP + Selenate <=> Diphosphate + Adenylyl selenate (R04929, EC 2.7.7.4). Catalysed by bifunctional enzyme CysN/CysC: cysN (KB879_20570); sulfate adenylyltransferase subunit 1: KB879_27180; sulfate adenylyltransferase subunit 2: cysD (KB879_20575), cysD (KB879_27185).
* L-Selenocystathionine => Selenohomocysteine. L-Selenocystathionine + H2O <=> Selenohomocysteine + Ammonia + Pyruvate (R04941, EC 4.4.1.13). Catalysed by cysteine-S-conjugate beta-lyase: metC (KB879_22160), KB879_07450, metC (KB879_37450).
* Selenohomocysteine => L-Selenomethionine. Selenohomocysteine + 5-Methyltetrahydropteroyltri-L-glutamate <=> L-Selenomethionine + Tetrahydropteroyltri-L-glutamate (R09365, EC 2.1.1.13, 2.1.1.14). Catalysed by 5-methyltetrahydrofolate--homocysteine methyltransferase: KB879_00635, metH (KB879_00640); 5-methyltetrahydropteroyltriglutamate--homocysteine methyltransferase: metE (KB879_13085).
* L-Selenomethionine => Selenomethionyl-tRNA(Met). ATP + L-Selenomethionine + tRNA(Met) <=> AMP + Diphosphate + Selenomethionyl-tRNA(Met) (R04773, EC 6.1.1.10). Catalysed by methionyl-tRNA synthetase: metG (KB879_26925).
* Selenite => Hydrogen selenide. Hydrogen selenide + 3 NADP+ + 3 H2O <=> Selenite + 3 NADPH + 5 H+ (R03596, EC 1.8.1.9). Catalysed by thioredoxin reductase (NADPH): KB879_24870, trxB (KB879_22145), trxB (KB879_04040), KB879_05995, KB879_10230, KB879_37340, KB879_32875.
* Methylselenic acid => Methaneselenol. 2 NADPH + 2 H+ + Methylselenic acid <=> 2 NADP+ + 2 H2O + Methaneselenol (R09372, EC 1.8.1.9). Catalysed by thioredoxin reductase (NADPH): KB879_24870, trxB, KB879_05995, KB879_10230, KB879_37340, KB879_32875.
